De Novo Triacylglycerol Biosynthesis TG(20:1(11Z)/24:0/22:6(4Z,7Z,10Z,13Z,16Z,19Z)) (PW137856)

Organism: Mus musculus
Category: Metabolic
Propagated by homology from PW023551

Reactions among these elements:
1. Dihydroxyacetone phosphate + NADH => Glycerol 3-phosphate + NAD; enzyme: Glycerol-3-phosphate dehydrogenase [NAD(+)], cytoplasmic (Gpd1)
2. Gondoyl-CoA + Glycerol 3-phosphate => Coenzyme A + LysoPA(20:1(11Z)/0:0); enzyme: Glycerol-3-phosphate acyltransferase (Gpam)
3. LysoPA(20:1(11Z)/0:0) + Tetracosanoyl-CoA   => Coenzyme A + PA(20:1(11Z)/24:0); enzyme: 1-Acyl-sn-glycerol-3-phosphate acyltransferase (Agpat2)
4. PA(20:1(11Z)/24:0) + Water => DG(20:1(11Z)/24:0/0:0) + Phosphate; enzyme: Phosphatidate phosphatase (Lpin1)
5. DG(20:1(11Z)/24:0/0:0) + Docosahexaenoyl-CoA => TG(20:1(11Z)/24:0/22:6(4Z,7Z,10Z,13Z,16Z,19Z)) + Coenzyme A; enzyme: Diacylglycerol O-acyltransferase

Proteins:
Glycerol-3-phosphate dehydrogenase [NAD(+)], cytoplasmic (Gpd1, P13707); Glycerol-3-phosphate dehydrogenase [NAD(+)], cytoplasmic (Gpd1, Q5DTS5); Glycerol-3-phosphate acyltransferase; 1-acyl-sn-glycerol-3-phosphate acyltransferase

Genes in the diagram:
Gpam, Agpat1, Lpin1, Dgat1

Metabolites:
Coenzyme A; DG(20:1(11Z)/24:0/0:0); Dihydroxyacetone phosphate; Docosahexaenoyl-CoA; Glycerol 3-phosphate; Gondoyl-CoA; Hydrogen Ion; LysoPA(20:1(11Z)/0:0); NAD; NADH; PA(20:1(11Z)/24:0); Phosphate; Tetracosanoyl-CoA  ; TG(20:1(11Z)/24:0/22:6(4Z,7Z,10Z,13Z,16Z,19Z)); Water

Description:
A triglyceride (TG, triacylglycerol, TAG, or triacylglyceride) is an ester derived from glycerol and three fatty acids. Triglycerides are the main constituents of body fat in humans and other animals, as well as vegetable fat. They are also present in the blood to enable the bidirectional transference of adipose fat and blood glucose from the liver, and are a major component of human skin oils. (Wikipedia) De novo biosynthesis of triglycerides is also known as the phosphatidic acid pathway, and it is mainly associated with the liver and adipose tissue. All membrane-localized enzymes are coloured dark green in the image. First, dihydroxyacetone phosphate (or glycerone phosphate) from glycolysis is used by the cytosolic enzyme glycerol-3-phosphate dehydrogenase [NAD(+)] to synthesize sn-glycerol 3-phosphate. Second, the mitochondrial outer membrane enzyme glycerol-3-phosphate acyltransferase esterifies an acyl-group to the sn-1 position of sn-glycerol 3-phosphate to form 1-acyl-sn-glycerol 3-phosphate (lysophosphatidic acid or LPA). The next three steps are localized to the endoplasmic reticulum membrane. The enzyme 1-acyl-sn-glycerol-3-phosphate acyltransferase converts LPA into phosphatidic acid (1,2-diacyl-sn-glycerol 3-phosphate) by esterifying an acyl-group to the sn-2 position of the glycerol backbone. Next, magnesium-dependent phosphatidate phosphatase catalyzes the conversion of phosphatidic acid into diacylglycerol. Last, the enzyme diacylglycerol O-acyltransferase synthesizes triacylglycerol from diacylglycerol and a fatty acyl-CoA.